Cardiolipin Biosynthesis CL(a-13:0/a-25:0/i-15:0/a-21:0) (SMP0045100, PW046004)

Organism: Homo sapiens
Category: Disease

Summary
Cardiolipin (CL) is an important component of the inner mitochondrial membrane where it constitutes about 20% of the total lipid composition. It is essential for the optimal function of numerous enzymes that are involved in mitochondrial energy metabolism. (Wikipedia) Cardiolipin biosynthesis occurs mainly in the mitochondria, but there also exists an alternative synthesis route for CDP-diacylglycerol that takes place in the endoplasmic reticulum. This second route may supplement this pathway. All membrane-localized enzymes are coloured dark green in the image. First, dihydroxyacetone phosphate (or glycerone phosphate) from glycolysis is used by the cytosolic enzyme glycerol-3-phosphate dehydrogenase [NAD(+)] to synthesize sn-glycerol 3-phosphate. Second, the mitochondrial outer membrane enzyme glycerol-3-phosphate acyltransferase esterifies an acyl-group to the sn-1 position of sn-glycerol 3-phosphate to form 1-acyl-sn-glycerol 3-phosphate (lysophosphatidic acid or LPA). Third, the enzyme 1-acyl-sn-glycerol-3-phosphate acyltransferase converts LPA into phosphatidic acid (PA or 1,2-diacyl-sn-glycerol 3-phosphate) by esterifying an acyl-group to the sn-2 position of the glycerol backbone. PA is then transferred to the inner mitochondrial membrane to continue cardiolipin synthesis. Fourth, magnesium-dependent phosphatidate cytidylyltransferase catalyzes the conversion of PA into CDP-diacylglycerol. Fifth, CDP-diacylglycerol--glycerol-3-phosphate 3-phosphatidyltransferase synthesizes phosphatidylglycerophosphate (PGP). Sixth, phosphatidylglycerophosphatase and protein-tyrosine phosphatase dephosphorylates PGP to form phosphatidylglycerol (PG). Last, cardiolipin synthase catalyzes the synthesis of cardiolipin by transferring a phosphatidyl group from a second CDP-diacylglycerol to PG. It requires a divalent metal cation cofactor. Newly synthesized cardiolipins undergo remodeling, a process carried out by the enzyme tafazzin. A mutated tafazzin gene disrupts this post-synthetic remodeling and causes Barth syndrome (BTHS), an X-linked human disease (PMID: 16973164). BTHS patients seem to lack acyl specificity and consequently, many potential cardiolipin species can exist (PMID: 16226238).

Reactions
1. NADH + Dihydroxyacetone phosphate + Hydrogen Ion => NAD + Glycerol 3-phosphate; catalysed by Glycerol-3-phosphate dehydrogenase [NAD(+)], cytoplasmic (GPD1)
2. Anteisotridecanoyl-CoA + Glycerol 3-phosphate => Coenzyme A + LPA(a-13:0/0:0); catalysed by Glycerol-3-phosphate acyltransferase 1, mitochondrial (GPAM)
3. Anteisopentacosanoyl-CoA + LPA(a-13:0/0:0) => Coenzyme A + PA(a-13:0/a-25:0); catalysed by 1-acyl-sn-glycerol-3-phosphate acyltransferase epsilon (AGPAT5)
4. Cytidine triphosphate + PA(a-13:0/a-25:0) => CDP-DG(a-13:0/a-25:0) + Pyrophosphate; catalysed by Phosphatidate cytidylyltransferase 2 (CDS2); EC 2.7.7.41
5. CDP-DG(a-13:0/a-25:0) + Glycerol 3-phosphate => PGP(a-13:0/a-25:0) + Cytidine monophosphate; catalysed by CDP-diacylglycerol--glycerol-3-phosphate 3-phosphatidyltransferase, mitochondrial (PGS1); EC 2.7.8.5
6. PGP(a-13:0/a-25:0) + Water => PG(a-13:0/a-25:0) + Phosphate; catalysed by Phosphatidylglycerophosphatase and protein-tyrosine phosphatase 1 (PTPMT1)
7. PG(a-13:0/a-25:0) + CDP-DG(i-15:0/a-21:0) => Cytidine monophosphate + CL(a-13:0/a-25:0/i-15:0/a-21:0); catalysed by Cardiolipin synthase (CRLS1)

Linked pathways
Glycolysis via Dihydroxyacetone phosphate

Proteins
Phosphatidate cytidylyltransferase 2 (CDS2, O95674); Cardiolipin synthase (CRLS1, Q9UJA2); CDP-diacylglycerol--glycerol-3-phosphate 3-phosphatidyltransferase, mitochondrial (PGS1, Q32NB8); Glycerol-3-phosphate acyltransferase 1, mitochondrial (GPAM, Q9HCL2); Glycerol-3-phosphate dehydrogenase [NAD(+)], cytoplasmic (GPD1, P21695); Phosphatidylglycerophosphatase and protein-tyrosine phosphatase 1 (PTPMT1, Q8WUK0); 1-acyl-sn-glycerol-3-phosphate acyltransferase epsilon (AGPAT5, Q9NUQ2)

Metabolites
Anteisopentacosanoyl-CoA; Anteisotridecanoyl-CoA; CDP-DG(a-13:0/a-25:0); CDP-DG(i-15:0/a-21:0); CL(a-13:0/a-25:0/i-15:0/a-21:0); Coenzyme A; Cytidine monophosphate; Cytidine triphosphate; Dihydroxyacetone phosphate; Glycerol 3-phosphate; Hydrogen Ion; LPA(a-13:0/0:0); NAD; NADH; PA(a-13:0/a-25:0); PG(a-13:0/a-25:0); PGP(a-13:0/a-25:0); Phosphate; Pyrophosphate; Water

References
PMID 16678169, PMID 21173190, PMID 22409430, PMID 18238778, PMID 16460752, PMID 24549054, PMID 7772607, PMID 14702039, PMID 17974005